Automatically generated from KEGG database (eljungqvist/eciGEL): Arginine biosynthesis, Alanine, aspartate and glutamate metabolism
Organism: an organism or community that the file does not name
3 reactions and 2 genes.

reaction | equation | compartment | EC | gene rule | PMID
R01954: L-Citrulline:L-aspartate ligase (AMP-forming) | ATP + L-Aspartate + L-Citrulline + 0.674385 prot_AKU26052.1 => Diphosphate + AMP + H+ + N-(L-Arginino)succinate | cytosol | 6.3.4.5 | IB49_05670 | -
R01086: 2-(Nomega-L-arginino)succinate arginine-lyase (fumarate-forming) | N-(L-Arginino)succinate + 2.14129 prot_AKU26051.1 => L-Arginine + Fumarate | cytosol | 4.3.2.1 | IB49_05665 | -
R01086_REV: 2-(Nomega-L-arginino)succinate arginine-lyase (fumarate-forming) (reversible) | L-Arginine + Fumarate + 0.0926147 prot_AKU26051.1 => N-(L-Arginino)succinate | cytosol | 4.3.2.1 | IB49_05665 | -

Genes: IB49_05665, IB49_05670